Gut microbiome atlas model msp_0221: Propanoate metabolism
Organism: Acidaminococcus intestini (metagenomic species pangenome msp_0221)
7 reactions.
The model file names no subsystems; reactions are grouped by the subsystem or pathway that their identifiers have in BiGG, VMH, KEGG or MetaCyc, so a group may be only a fragment of its pathway.

1. (2S,3R)-3-Hydroxybutane-1,2,3-tricarboxylate pyruvate-lyase (rxn00289), EC 4.1.3.30
   Methylisocitrate -> Pyruvate + Succinate  (cytosol)

2. acetyl-CoA:phosphate acetyltransferase (rxn00670), EC 2.3.1.8
   Phosphate + H+ + Propionyl-CoA <-> CoA + Propionyl phosphate  (cytosol)

3. ATP:acetate phosphotransferase (rxn00985), EC 2.7.2.1, 2.7.2.15
   ADP + Propionyl phosphate -> ATP + H+ + Propionate  (cytosol)

4. 1-Aminocyclopropane-1-carboxylate endolyase (deaminating) (rxn00738), EC 3.5.99.7
   H2O + 1-Aminocyclopropane-1-carboxylate -> NH3 + 2-Oxobutyrate  (cytosol)

5. 2-Hydroxybutyrate:NAD+ oxidoreductase (rxn00741), EC 1.1.1.27
   NADH + H+ + 2-Oxobutyrate -> NAD + 2-Hydroxybutyrate  (cytosol)

6. Glycerone-phosphate phospho-lyase (rxn00748), EC 4.2.3.3
   Glycerone-phosphate -> Phosphate + H+ + 2-Oxopropanal  (cytosol)

7. Propanoyl-CoA:(acceptor) 2,3-oxidoreductase (rxn06691), EC 1.3.99.3
   Propionyl-CoA + Electron-transferring flavoprotein <-> Acrylyl-CoA + Reduced electron-transferring flavoprotein  (cytosol)